A KEGG organism pathway
Organism: Brachyspira hyodysenteriae B204 (Prokaryotes > Bacteria > Spirochaetota > Brachyspira)
The steps and any description are KEGG's general ones. This genome's genes are matched to them by orthology.
Only part of this genome's gene assignments is listed here.

Reaction sequence 1 (genes listed for only part of it)
(1) Phosphoenolpyruvate + D-Erythrose 4-phosphate => 2-Dehydro-3-deoxy-D-arabino-heptonate 7-phosphate. Phosphoenolpyruvate + D-Erythrose 4-phosphate + H2O <=> 2-Dehydro-3-deoxy-D-arabino-heptonate 7-phosphate + Orthophosphate (R01826, EC 2.5.1.54). Catalysed by 3-deoxy-7-phosphoheptulonate synthase: aroF (B204_000404), aroF (B204_002173).
(2) 2-Dehydro-3-deoxy-D-arabino-heptonate 7-phosphate => 3-Dehydroquinate. 2-Dehydro-3-deoxy-D-arabino-heptonate 7-phosphate <=> 3-Dehydroquinate + Orthophosphate (R03083, EC 4.2.3.4). Catalysed by 3-dehydroquinate synthase: aroB (B204_002315).
(3) 3-Dehydroquinate <=> 3-Dehydroshikimate. 3-Dehydroquinate <=> 3-Dehydroshikimate + H2O (R03084, EC 4.2.1.10). Catalysed by 3-dehydroquinate dehydratase I: aroD (B204_000988); 3-dehydroquinate dehydratase II: aroQ (B204_000443).
(4) 3-Dehydroshikimate <=> Shikimate. Reaction R02413.
(5) Shikimate => Shikimate 3-phosphate. Reaction R02412.
(6) Shikimate 3-phosphate <=> 5-O-(1-Carboxyvinyl)-3-phosphoshikimate. Phosphoenolpyruvate + Shikimate 3-phosphate <=> Orthophosphate + 5-O-(1-Carboxyvinyl)-3-phosphoshikimate (R03460, EC 2.5.1.19). Catalysed by 3-phosphoshikimate 1-carboxyvinyltransferase: aroA (B204_000620).
(7) 5-O-(1-Carboxyvinyl)-3-phosphoshikimate => Chorismate. 5-O-(1-Carboxyvinyl)-3-phosphoshikimate <=> Chorismate + Orthophosphate (R01714, EC 4.2.3.5). Catalysed by chorismate synthase: aroC (B204_001212).

This pathway is Phenylalanine, tyrosine and tryptophan biosynthesis - Brachyspira hyodysenteriae B204.
KEGG pathway bhyb00400
Class: Metabolism > Amino acid metabolism
